One subsystem of AGORA2 Salmonella enterica subsp enterica serovar Gallinarum str 9184, a genome-scale metabolic model of Salmonella enterica subsp enterica serovar Gallinarum str 9184, version 2.01: 5 reactions and 5 genes.

reaction | equation | compartment | EC | gene rule | PMID
6-phospho-3-hexuloisomerase | D-arabino-6-Phospho-hex-3-ulose ⇌ D-Fructose 6-phosphate | cytosol | 5.3.1.27 | SEEG9184_RS00915 or WP_001149563.1 | -
alpha,beta-Dihydroxyethyl-TPP:formaldehyde glycolaldehydetransferase | alpha,beta-Dihydroxyethyl-ThDP + formaldehyde ⇌ glycerone + H+ + Thiamine diphosphate | cytosol | - | WP_000006777.1 | -
D-Xylulose-5-phosphate:formaldehyde glycolaldehydetransferase | formaldehyde + D-xylulose 5-phosphate(2-) ⇌ glycerone + Glyceraldehyde 3-phosphate | cytosol | - | WP_000006777.1 | -
formaldehyde dehydrogenase | hydroxymethylglutathione + NAD+ ⇌ S-formylglutathionate(1-) + H+ + NADH | cytosol | 1.1.1, 1.1.1.284 | SEEG9184_RS13235 | -
S-(hydroxymethyl)glutathione:NADP+ oxidoreductase | S-(hydroxymethyl)glutathione(1-) + NADP+ ⇌ S-formylglutathionate(1-) + H+ + NADPH | cytosol | 1.1.1.284 | WP_000646125.1 or SEEG9184_RS13235 | -

Genes: SEEG9184_RS00915, WP_001149563.1, WP_000006777.1, SEEG9184_RS13235, WP_000646125.1

Subsystem: Methane metabolism